One subsystem of Genome-scale metabolic model for hepatocytes, iHepatocytes2322 (RyanYip-Kat/scCompass), a genome-scale metabolic model of an organism or community that the file does not name: 67 reactions.

1. Carboxylic Acid:Coa Ligase (AMP-Forming), EC 6.2.1.2
   AMP + butyryl-CoA + PPi <-> ATP + butyrate + CoA  (cytosol)

2. Butyrate Coenzyme A Ligase, EC 6.2.1.2
   AMP + pentanoyl-CoA + PPi <-> ATP + CoA + valeric acid  (cytosol)

3. Butyrate Coenzyme A Ligase, EC 6.2.1.2
   AMP + hexanoyl-CoA + PPi <-> ATP + CoA + hexanoic acid  (cytosol)

4. Butyrate Coenzyme A Ligase, EC 6.2.1.2
   AMP + heptanoyl-CoA + PPi <-> ATP + CoA + heptylic acid  (cytosol)

5. HMR_0174, EC 6.2.1.2
   AMP + octanoyl-CoA + PPi <-> ATP + CoA + octanoic acid  (cytosol)

6. Butyrate Coenzyme A Ligase, EC 6.2.1.2
   AMP + nonanoyl-CoA + PPi <-> ATP + CoA + nonanoic acid  (cytosol)

7. Butyrate Coenzyme A Ligase, EC 6.2.1.2
   AMP + decanoyl-CoA + PPi <-> ATP + CoA + decanoic acid  (cytosol)

8. Butyrate Coenzyme A Ligase, EC 6.2.1.2
   AMP + PPi + undecanoyl-CoA <-> ATP + CoA + undecylic acid  (cytosol)

9. Long-Chain-Fatty-Acid Coenzyme A Ligase, EC 6.2.1.3
   AMP + lauroyl-CoA + PPi <-> ATP + CoA + lauric acid  (cytosol)

10. Long-Chain-Fatty-Acid Coenzyme A Ligase, EC 6.2.1.3
   AMP + PPi + tridecanoyl-CoA <-> ATP + CoA + tridecylic acid  (cytosol)

11. HMR_0196, EC 6.2.1.3
   AMP + myristoyl-CoA + PPi <-> ATP + CoA + myristic acid  (cytosol)

12. Long-Chain-Fatty-Acid Coenzyme A Ligase, EC 6.2.1.3
   (9E)-tetradecenoic acid + ATP + CoA <-> (9E)-tetradecenoyl-CoA + AMP + PPi  (cytosol)

13. Long-Chain-Fatty-Acid Coenzyme A Ligase, EC 6.2.1.3
   (7Z)-tetradecenoic acid + ATP + CoA <-> (7Z)-tetradecenoyl-CoA + AMP + PPi  (cytosol)

14. Long-Chain-Fatty-Acid Coenzyme A Ligase, EC 6.2.1.3
   5-tetradecenoyl-CoA + AMP + PPi <-> ATP + CoA + physeteric acid  (cytosol)

15. HMR_0213, EC 6.2.1.3
   AMP + pentadecanoyl-CoA + PPi <-> ATP + CoA + pentadecylic acid  (cytosol)

16. HMR_0217, EC 6.2.1.3
   AMP + palmitoyl-CoA + PPi <-> ATP + CoA + palmitate  (cytosol)

17. HMR_0226, EC 6.2.1.3
   AMP + palmitoleoyl-CoA + PPi <-> ATP + CoA + palmitolate  (cytosol)

18. Long-Chain-Fatty-Acid Coenzyme A Ligase, EC 6.2.1.3
   7-hexadecenoyl-CoA + AMP + PPi <-> 7-palmitoleic acid + ATP + CoA  (cytosol)

19. HMR_0237, EC 6.2.1.3
   AMP + heptadecanoyl-CoA + PPi <-> ATP + CoA + margaric acid  (cytosol)

20. Long-Chain-Fatty-Acid Coenzyme A Ligase, EC 6.2.1.3
   (10Z)-heptadecenoic acid + ATP + CoA <-> (10Z)-heptadecenoyl-CoA + AMP + PPi  (cytosol)

21. Long-Chain-Fatty-Acid Coenzyme A Ligase, EC 6.2.1.3
   9-heptadecenoyl-CoA + AMP + PPi <-> 9-heptadecylenic acid + ATP + CoA  (cytosol)

22. HMR_0249, EC 6.2.1.3
   AMP + PPi + stearoyl-CoA <-> ATP + CoA + stearate  (cytosol)

23. Long-Chain-Fatty-Acid Coenzyme A Ligase, EC 6.2.1.3
   (13Z)-octadecenoic acid + ATP + CoA <-> (13Z)-octadecenoyl-CoA + AMP + PPi  (cytosol)

24. Long-Chain-Fatty-Acid Coenzyme A Ligase, EC 6.2.1.3
   (13Z)-octadecenoyl-CoA + AMP + PPi <-> (7Z)-octadecenoic acid + ATP + CoA  (cytosol)

25. HMR_0259, EC 6.2.1.3
   AMP + cis-vaccenoyl-CoA + PPi <-> ATP + cis-vaccenic acid + CoA  (cytosol)

26. HMR_0263, EC 6.2.1.3
   ATP + CoA + oleate -> AMP + oleoyl-CoA + PPi  (cytosol)

27. Long-Chain-Fatty-Acid Coenzyme A Ligase, EC 6.2.1.3
   (9E)-octadecenoyl-CoA + AMP + PPi <-> ATP + CoA + elaidate  (cytosol)

28. HMR_0275, EC 6.2.1.3
   (6Z,9Z)-octadecadienoic acid + ATP + CoA <-> (6Z,9Z)-octadecadienoyl-CoA + AMP + PPi  (cytosol)

29. Long-Chain-Fatty-Acid Coenzyme A Ligase, EC 6.2.1.3
   AMP + nonadecanoyl-CoA + PPi <-> ATP + CoA + nonadecylic acid  (cytosol)

30. HMR_0283, EC 6.2.1.3
   AMP + eicosanoyl-CoA + PPi <-> ATP + CoA + eicosanoate  (cytosol)

31. Long-Chain-Fatty-Acid Coenzyme A Ligase, EC 6.2.1.3
   (13Z)-eicosenoic acid + ATP + CoA <-> (13Z)-eicosenoyl-CoA + AMP + PPi  (cytosol)

32. Long-Chain-Fatty-Acid Coenzyme A Ligase, EC 6.2.1.3
   (11Z)-eicosenoyl-CoA + AMP + PPi <-> ATP + cis-gondoic acid + CoA  (cytosol)

33. Long-Chain-Fatty-Acid Coenzyme A Ligase, EC 6.2.1.3
   9-eicosenoic acid + ATP + CoA <-> 9-eicosenoyl-CoA + AMP + PPi  (cytosol)

34. Long-Chain-Fatty-Acid Coenzyme A Ligase, EC 6.2.1.3
   (8Z,11Z)-eicosadienoyl-CoA + AMP + PPi <-> 8,11-eicosadienoic acid + ATP + CoA  (cytosol)

35. Long-Chain-Fatty-Acid Coenzyme A Ligase, EC 6.2.1.3
   (5Z,8Z,11Z)-eicosatrienoyl-CoA + AMP + PPi <-> ATP + CoA + mead acid  (cytosol)

36. Long-Chain-Fatty-Acid Coenzyme A Ligase, EC 6.2.1.3
   AMP + heneicosanoyl-CoA + PPi <-> ATP + CoA + henicosanoic acid  (cytosol)

37. HMR_0313, EC 6.2.1.3
   AMP + docosanoyl-CoA + PPi <-> ATP + behenic acid + CoA  (cytosol)

38. Long-Chain-Fatty-Acid Coenzyme A Ligase, EC 6.2.1.3
   (13Z)-docosenoyl-CoA + AMP + PPi <-> ATP + cis-erucic acid + CoA  (cytosol)

39. Long-Chain-Fatty-Acid Coenzyme A Ligase, EC 6.2.1.3
   (11Z)-docosenoyl-CoA + AMP + PPi <-> ATP + cis-cetoleic acid + CoA  (cytosol)

40. Long-Chain-Fatty-Acid Coenzyme A Ligase, EC 6.2.1.3
   AMP + PPi + tricosanoyl-CoA <-> ATP + CoA + tricosanoic acid  (cytosol)

41. HMR_0331, EC 6.2.1.3
   AMP + PPi + tetracosanoyl-CoA <-> ATP + CoA + lignocerate  (cytosol)

42. HMR_0337, EC 6.2.1.3
   (15Z)-tetracosenoyl-CoA + AMP + PPi <-> ATP + CoA + nervonic acid  (cytosol)

43. HMR_0341, EC 6.2.1.3
   AMP + hexacosanoyl-CoA + PPi <-> ATP + cerotic acid + CoA  (cytosol)

44. Long-Chain-Fatty-Acid Coenzyme A Ligase, EC 6.2.1.3
   AMP + hexacosenoyl-CoA + PPi <-> ATP + CoA + ximenic acid  (cytosol)

45. HMR_0349, EC 6.2.1.3
   AMP + linolenoyl-CoA + PPi <-> ATP + CoA + linolenate  (cytosol)

46. HMR_0353, EC 6.2.1.3
   (6Z,9Z,12Z,15Z)-octadecatetraenoyl-CoA + AMP + PPi <-> ATP + CoA + stearidonic acid  (cytosol)

47. HMR_0357, EC 6.2.1.3
   (8Z,11Z,14Z,17Z)-eicosatetraenoyl-CoA + AMP + PPi <-> ATP + CoA + omega-3-arachidonic acid  (cytosol)

48. HMR_0361, EC 6.2.1.3
   (5Z,8Z,11Z,14Z,17Z)-eicosapentaenoyl-CoA + AMP + PPi <-> ATP + CoA + EPA  (cytosol)

49. HMR_0365, EC 6.2.1.3
   (7Z,10Z,13Z,16Z,19Z)-docosapentaenoyl-CoA + AMP + PPi <-> ATP + CoA + DPA  (cytosol)

50. HMR_0369, EC 6.2.1.3
   (9Z,12Z,15Z,18Z,21Z)-TPA + ATP + CoA <-> (9Z,12Z,15Z,18Z,21Z)-tetracosapentaenoyl-CoA + AMP + PPi  (cytosol)

51. HMR_0373, EC 6.2.1.3
   (6Z,9Z,12Z,15Z,18Z,21Z)-THA + ATP + CoA <-> (6Z,9Z,12Z,15Z,18Z,21Z)-tetracosahexaenoyl-CoA + AMP + PPi  (cytosol)

52. HMR_0377, EC 6.2.1.3
   (4Z,7Z,10Z,13Z,16Z,19Z)-docosahexaenoyl-CoA + AMP + PPi <-> ATP + CoA + DHA  (cytosol)

53. Long-Chain-Fatty-Acid Coenzyme A Ligase, EC 6.2.1.3
   (11Z,14Z,17Z)-eicosatrienoic acid + ATP + CoA <-> (11Z,14Z,17Z)-eicosatrienoyl-CoA + AMP + PPi  (cytosol)

54. Long-Chain-Fatty-Acid Coenzyme A Ligase, EC 6.2.1.3
   13,16,19-docosatrienoic acid + ATP + CoA <-> 13,16,19-docosatrienoyl-CoA + AMP + PPi  (cytosol)

55. Long-Chain-Fatty-Acid Coenzyme A Ligase, EC 6.2.1.3
   10,13,16,19-docosatetraenoic acid + ATP + CoA <-> 10,13,16,19-docosatetraenoyl-CoA + AMP + PPi  (cytosol)

56. Long-Chain-Fatty-Acid Coenzyme A Ligase, EC 6.2.1.3
   12,15,18,21-tetracosatetraenoic acid + ATP + CoA <-> 12,15,18,21-tetracosatetraenoyl-CoA + AMP + PPi  (cytosol)

57. HMR_0397, EC 6.2.1.3
   AMP + linoleoyl-CoA + PPi <-> ATP + CoA + linoleate  (cytosol)

58. HMR_0401, EC 6.2.1.3
   AMP + gamma-linolenoyl-CoA + PPi <-> ATP + CoA + gamma-linolenate  (cytosol)

59. HMR_0405, EC 6.2.1.3
   AMP + dihomo-gamma-linolenoyl-CoA + PPi <-> ATP + CoA + dihomo-gamma-linolenate  (cytosol)

60. HMR_0409, EC 6.2.1.3
   AMP + arachidonyl-CoA + PPi <-> arachidonate + ATP + CoA  (cytosol)

61. HMR_0413, EC 6.2.1.3
   (7Z,10Z,13Z,16Z)-docosatetraenoyl-CoA + AMP + PPi <-> adrenic acid + ATP + CoA  (cytosol)

62. HMR_0417, EC 6.2.1.3
   (9Z,12Z,15Z,18Z)-TTA + ATP + CoA <-> (9Z,12Z,15Z,18Z)-tetracosatetraenoyl-CoA + AMP + PPi  (cytosol)

63. HMR_0421, EC 6.2.1.3
   (6Z,9Z,12Z,15Z,18Z)-TPA + ATP + CoA <-> (6Z,9Z,12Z,15Z,18Z)-tetracosapentaenoyl-CoA + AMP + PPi  (cytosol)

64. HMR_0425, EC 6.2.1.3
   (4Z,7Z,10Z,13Z,16Z)-DPA + ATP + CoA <-> (4Z,7Z,10Z,13Z,16Z)-docosapentaenoyl-CoA + AMP + PPi  (cytosol)

65. Long-Chain-Fatty-Acid Coenzyme A Ligase, EC 6.2.1.3
   (11Z,14Z)-eicosadienoic acid + ATP + CoA <-> (11Z,14Z)-eicosadienoyl-CoA + AMP + PPi  (cytosol)

66. Long-Chain-Fatty-Acid Coenzyme A Ligase, EC 6.2.1.3
   (13Z,16Z)-docosadienoic acid + ATP + CoA <-> (13Z,16Z)-docosadienoyl-CoA + AMP + PPi  (cytosol)

67. Long-Chain-Fatty-Acid Coenzyme A Ligase, EC 6.2.1.3
   10,13,16-docosatrienoyl-CoA + AMP + PPi <-> 10,13,16-docosatriynoic acid + ATP + CoA  (cytosol)

Subsystem: Fatty acid activation (cytosolic)